AGORA2 Staphylococcus epidermidis VCU129: Propanoate metabolism
Organism: Staphylococcus epidermidis VCU129
10 reactions and 16 genes.

- 2-Hydroxybutyrate + NAD+ <-> 2-Oxobutanoate + H+ + NADH in the cytosol. 2-Hydroxybutyrate:NAD+ Oxidoreductase (EC 1.1.1.27), encoded by WP_002490879.1 or SEVCU129_RS11075. Rhea 36374; KEGG R01000; MetaNetX MNXR94796.
- 2-Oxobutanoate + CoA -> Formate + Propanoyl-CoA in the cytosol. 2-Oxobutanoate formate lyase (EC 2.3.1.54), encoded by SEVCU129_RS06365. MetaNetX MNXR3938.
- phosphate + Propanoyl-CoA -> CoA + Propanoyl phosphate in the cytosol. Phosphate acetyltransferase (EC 2.3.1.8), encoded by SEVCU129_RS04290 or WP_002486803.1. MetaNetX MNXR4501.
- ADP + Propanoyl phosphate <-> ATP + Propionate in the cytosol. Propionate kinase (EC 2.7.2.1), encoded by SEVCU129_RS00505 or WP_002486737.1. MetaNetX MNXR4375.
- (S)-methylmalonyl-CoA(5-) + Pyruvate <-> Oxaloacetate + Propanoyl-CoA in the cytosol. S 2 Methyl 3 oxopropanoyl CoA pyruvate carboxyltransferase, encoded by WP_002491376.1 or SEVCU129_RS05050. MetaNetX MNXR84576.
- Malonyl-CoA + Pyruvate <-> Acetyl-CoA + Oxaloacetate in the cytosol. Malonyl CoA pyruvate carboxytransferase, encoded by WP_002491376.1 or SEVCU129_RS05050. MetaNetX MNXR14578.
- Acetoacetate + ATP + CoA -> Acetoacetyl-CoA + AMP + Diphosphate in the cytosol. Acetoacetyl Coenzyme A:Acetate Coa-Transferase (EC 6.2.1.16), encoded by unknown gene and (SEVCU129_RS04220 or WP_002491442.1). Rhea 16120; KEGG R01357; MetaNetX MNXR95136.
- ATP + H+ + Isobutyrate, 2-Methylpropanoate <-> 2-Methylpropanoyl phosphate + ADP in the cytosol. ATP:branched-chain-fatty-acid 1-phosphotransferase, encoded by WP_002486950.1 or WP_002491352.1.
- H2O + (S)-methylmalonyl-CoA(5-) <-> Methylmalonate + CoA + H+ in the cytosol. (S)-Methylmalonyl-CoA hydrolase, encoded by SEVCU129_RS03395. MetaNetX MNXR84987.
- CoA + 3-oxopropanoate + NADP+ <-> H+ + Malonyl-CoA + NADPH in the cytosol. 3-Oxopropanoate:NADP+ oxidoreductase (decarboxylating, CoA-acetylating), encoded by WP_002491002.1 or SEVCU129_RS10315. MetaNetX MNXR8994.